# alpha-Linolenic acid metabolism - Stenotrophomonas sp. Pemsol
KEGG pathway steo00592
Organism: Stenotrophomonas sp. Pemsol (Prokaryotes > Bacteria > other Gammaproteobacteria > Stenotrophomonas)
The steps and any description are KEGG's general ones. This genome's genes are matched to them by orthology.
Only part of this genome's gene assignments is listed here.
Class: Metabolism > Lipid metabolism

[Reactions]
3-Oxo-OPC8-CoA => OPC6-CoA. OPC6-CoA + Acetyl-CoA <=> CoA + 3-Oxo-OPC8-CoA (R07891, EC 2.3.1.16). Catalysed by acetyl-CoA acyltransferase: PEM_06810.
3-Oxo-OPC6-CoA => OPC4-CoA. OPC4-CoA + Acetyl-CoA <=> CoA + 3-Oxo-OPC6-CoA (R07895, EC 2.3.1.16). Catalysed by acetyl-CoA acyltransferase: PEM_06810.
3-Oxo-OPC4-CoA => (+)-7-Isojasmonic acid CoA. (+)-7-Isojasmonic acid CoA + Acetyl-CoA <=> CoA + 3-Oxo-OPC4-CoA (R07899, EC 2.3.1.16). Catalysed by acetyl-CoA acyltransferase: PEM_06810.
Phosphatidylcholine => (9Z,12Z,15Z)-Octadecatrienoic acid. Phosphatidylcholine + H2O <=> 1-Acyl-sn-glycero-3-phosphocholine + (9Z,12Z,15Z)-Octadecatrienoic acid (R07859, EC 3.1.1.4). Catalysed by phospholipase A1/A2: PEM_11270.
Phosphatidylcholine => (9Z,12Z,15Z)-Octadecatrienoic acid. Phosphatidylcholine + H2O <=> 2-Acyl-sn-glycero-3-phosphocholine + (9Z,12Z,15Z)-Octadecatrienoic acid (R07860, EC 3.1.1.32). Catalysed by phospholipase A1/A2: PEM_11270.
